blankName (saracardoso/Metabolic_Models): Androgen metabolism
Organism: Homo sapiens
29 reactions and 23 genes.

reaction | equation | compartment | EC | gene rule | PMID
MAR01945 | H+ + NADPH + O2 + pregnenolone → 17alpha-hydroxypregnenolone + H2O + NADP+ | endoplasmic reticulum | 1.14.99.9 | CYP17A1 | - Closed in the default model.
MAR01960 | 17alpha-hydroxypregnenolone + NADPH + O2 ⇌ acetate + dehydroepiandrosterone + H2O + NADP+ | endoplasmic reticulum | 1.14.99.- | CYP17A1 or BCO2 | 7578007, 10049998, 7578007, 10049998
MAR01968 | dehydroepiandrosterone + NAD+ → 5-androstene-3,17-dione + H+ + NADH | endoplasmic reticulum | 1.1.1.145 | HSD3B1 or HSD3B2 | - Closed in the default model.
MAR01971 | 5-androstene-3,17-dione + H+ + NAD+ → 4-androstene-3,17-dione + NADH | endoplasmic reticulum | 5.3.3.1 | HSD3B1 or HSD3B2 | 2243100, 9536209 Closed in the default model.
MAR01974 | 4-androstene-3,17-dione + H+ + NADPH → NADP+ + testosterone | endoplasmic reticulum | 1.1.1.62, 1.1.1.64 | HSD17B6 or HSD17B2 or HSD17B1 or HSD17B3 or HSD17B7 or HSD17B12 or AKR1C3 or HSD17B11 or HSD17B8 | 10049998 Closed in the default model.
MAR01977 | H+ + NADPH + testosterone → 5-alpha-dihydrotestosterone + NADP+ | endoplasmic reticulum | 1.3.1.22 | SRD5A3 or SRD5A1 or SRD5A2 | 2339109, 1944596, 9208814, 17986282, 9536209 Closed in the default model.
MAR02015 | 4-androstene-3,17-dione + H+ + NADPH → 5alpha-androstane-3,17-dione + NADP+ | endoplasmic reticulum | 1.3.1.22 | SRD5A3 or SRD5A1 or SRD5A2 | - Closed in the default model.
MAR02017 | 5alpha-androstane-3,17-dione + H+ + NADH → androsterone + NAD+ | endoplasmic reticulum | 1.1.1.209, 1.1.1.213, 1.1.1.50 | AKR1C2 or AKR1C1 or AKR1C3 or AKR1C4 | - Closed in the default model.
MAR02019 | 5alpha-androstane-3,17-dione + H+ + NADPH → androsterone + NADP+ | endoplasmic reticulum | 1.1.1.209, 1.1.1.213, 1.1.1.50 | AKR1C2 or AKR1C1 or AKR1C3 or AKR1C4 | - Closed in the default model.
MAR02020 | androsterone sulfate + H2O ⇌ androsterone + H+ + sulfate | cytosol | 3.1.6.2 | STS | 2969800
MAR02025 | 5-alpha-dihydrotestosterone + H+ + sulfate → 5alpha-dihydrotestosterone-sulfate + H2O | cytosol | 3.1.6.2 | STS | 11886493 Closed in the default model.
MAR01944 | H+ + NADPH + O2 + pregnenolone → 17alpha-hydroxypregnenolone + H2O + NADP+ | cytosol | 1.14.99.9 | CYP17A1 | 10406467
MAR01958 | 17alpha-hydroxypregnenolone + 2 H+ + 2 NADPH + O2 → acetaldehyde + dehydroepiandrosterone + 2 H2O + 2 NADP+ | cytosol | 4.1.2.30 | CYP17A1 | 10406467, 9536209
MAR01967 | dehydroepiandrosterone + NAD+ → 5-androstene-3,17-dione + H+ + NADH | cytosol | 1.1.1.145 | HSD3B1 or HSD3B2 | - Closed in the default model.
MAR01970 | 5-androstene-3,17-dione + H+ + NAD+ → 4-androstene-3,17-dione + NADH | cytosol | 5.3.3.1 | HSD3B1 or HSD3B2 | 2243100, 9536209 Closed in the default model.
MAR01973 | 4-androstene-3,17-dione + H+ + NADPH → NADP+ + testosterone | cytosol | 1.1.1.62, 1.1.1.64 | HSD17B6 or HSD17B2 or HSD17B1 or HSD17B3 or HSD17B7 or HSD17B12 or AKR1C3 or HSD17B11 or HSD17B8 | 2197970, 8547185, 8075637, 9536209, 10049998
MAR01976 | H+ + NADPH + testosterone → 5-alpha-dihydrotestosterone + NADP+ | cytosol | 1.3.1.22 | SRD5A3 or SRD5A1 or SRD5A2 | 2339109, 1944596, 9208814, 17986282, 9536209 Closed in the default model.
MAR01978 | 5-alpha-dihydrotestosterone + H+ + NADPH ⇌ 5alpha-androstane-3alpha,17beta-diol + NADP+ | cytosol | 1.1.1.50 | AKR1C4 | 11134149, 10487690
MAR02014 | 4-androstene-3,17-dione + H+ + NADPH ⇌ 5alpha-androstane-3,17-dione + NADP+ | cytosol | 1.3.1.3, 1.3.99.6 | AKR1D1 | -
MAR02016 | 5alpha-androstane-3,17-dione + H+ + NADH → androsterone + NAD+ | cytosol | 1.1.1.209, 1.1.1.213, 1.1.1.50 | AKR1C2 or AKR1C1 or AKR1C3 or AKR1C4 | - Closed in the default model.
MAR02018 | 5alpha-androstane-3,17-dione + H+ + NADPH → androsterone + NADP+ | cytosol | 1.1.1.209, 1.1.1.213, 1.1.1.50 | AKR1C2 or AKR1C1 or AKR1C3 or AKR1C4 | - Closed in the default model.
MAR01969 | dehydroepiandrosterone + PAPS → dehydroepiandrosterone sulfate + H+ + PAP | cytosol | 2.8.2.4 | SULT1E1 | 7589785, 10049998
MAR01959 | 17alpha-hydroxypregnenolone + NADPH + O2 → acetate + dehydroepiandrosterone + H2O + NADP+ | cytosol | 1.14.99.- | CYP17A1 or BCO2 | 7578007, 10049998, 7578007, 10049998 Closed in the default model.
MAR01962 | 17alpha-hydroxypregnenolone + PAPS → 17alpha-hydroxypregnenolone sulfate + H+ + PAP | cytosol | 2.8.2.2 | SULT2B1 | 1606923, 10049998
MAR01963 | 17alpha-hydroxypregnenolone sulfate + H2O → 17alpha-hydroxypregnenolone + H+ + sulfate | cytosol | 3.1.6.2 | STS | 1606923, 10049998 Closed in the default model.
MAR01982 | 17alpha-hydroxypregnenolone + NAD+ → H+ + NADH + pregn-5-ene-3,20-dione-17-ol | cytosol | 1.1.1.145 | HSD3B1 or HSD3B2 | 2243100, 2770297, 1944309, 12832414 Closed in the default model.
MAR01983 | pregn-5-ene-3,20-dione-17-ol → 17alpha-hydroxyprogesterone | cytosol | 5.3.3.1 | HSD3B1 or HSD3B2 | 2243100 Closed in the default model.
MAR01952 | PAPS + pregnenolone → H+ + PAP + pregnenolone sulfate | cytosol | 2.8.2.2 | SULT2B1 | -
MAR01953 | H2O + pregnenolone sulfate → H+ + pregnenolone + sulfate | cytosol | 3.1.6.2 | STS | 10049998, 1606923 Closed in the default model.